Amino sugar and nucleotide sugar metabolism in Komagataella phaffii GS115
Subsystem of P. pastoris model iMT1026 v3 (27410/group-assignment-2021-group-8-malonic-acid-in-k-phaffii), a genome-scale metabolic model of Komagataella phaffii GS115. It holds 10 reactions and 14 genes.

- H2O + D-Glucosamine 6-phosphate → Ammonium + D-Fructose 6-phosphate in the cytosol. glucosamine-6-phosphate deaminase (EC 3.5.99.6), encoded by PAS_chr2-1_0626.
- NADH + 2 Ferricytochrome b5 → H+ + NAD+ + 2 Ferrocytochrome b5 in the cytosol. NADH:ferricytochrome-b5 oxidoreductase (EC 1.6.2.2), encoded by PAS_chr4_0149 or PAS_chr2-1_0199.
- H2O + Chitin (monomer) → Chitosan + Acetate in the extracellular space. chitin deacetylase (EC 3.5.1.41), encoded by PAS_chr1-1_0103.
- Diphosphate + UDP-D-galacturonate ⇌ H+ + UTP + 1-Phospho-alpha-D-galacturonate in the cytosol. UTP:1-Phospho-alpha-D-galacturonate uridylyltransferase (EC 2.7.7.-), encoded by PAS_chr2-1_0512.
- H+ + UTP + N-Acetyl-D-glucosamine 1-phosphate ⇌ Diphosphate + UDP-N-acetyl-D-glucosamine in the cytosol. UDP-N-acetylglucosamine diphosphorylase (EC 2.7.7.23), encoded by PAS_chr3_0676.
- UDP-N-acetyl-D-glucosamine → H+ + UDP + Chitin (monomer) in the cytosol. chitin synthase (EC 2.4.1.16), encoded by PAS_chr1-1_0393 or PAS_chr2-2_0094 or PAS_chr2-1_0065.
- H2O + Chitin (monomer) → N-Acetyl-D-glucosamine in the cytosol. chitinase (EC 3.2.1.14), encoded by PAS_chr3_0107.
- H+ + NADPH + Uridine → NADP + 3,4-dihydrouridine in the cytosol. tRNA-dihydrouridine synthase (EC 1.-.-.-), encoded by PAS_chr1-4_0247 or PAS_FragB_0019.
- Acetyl-CoA + D-Glucosamine 6-phosphate ⇌ H+ + CoA + N-Acetyl-D-glucosamine 6-phosphate in the cytosol. N-acetylglucosamine-6-phosphate synthase (EC 2.3.1.4), encoded by PAS_chr4_0060.
- N-Acetyl-D-glucosamine 6-phosphate ⇌ N-Acetyl-D-glucosamine 1-phosphate in the cytosol. phosphoacetylglucosamine mutase (EC 5.4.2.3), encoded by PAS_chr1-1_0067.

Genes: PAS_chr2-1_0626, PAS_chr3_0107, PAS_chr4_0149, PAS_chr2-1_0199, PAS_chr1-1_0103, PAS_chr2-1_0512, PAS_chr1-4_0247, PAS_FragB_0019, PAS_chr4_0060, PAS_chr1-1_0067, PAS_chr1-1_0393, PAS_chr2-2_0094, PAS_chr2-1_0065, PAS_chr3_0676